Cysteine metabolism in Acinetobacter baumannii strain 470.3351
Subsystem of iCN718 strain model 470.3351, a genome-scale metabolic model of Acinetobacter baumannii strain 470.3351. It holds 12 reactions and 10 genes.

1. L-Cystine Lysteine-lyase (deaminating), EC 4.4.1.1, 4.4.1.8, 4.4.1.
   L Cystine C6H12N2O4S2 + H2O => Ammonium + Pyruvate + Thiocysteine  (cytosol)
   Genes: ABAYE0405

2. D-cysteine desulfhydrase, EC 4.4.1.15
   D-Cysteine + H2O <=> Hydrogen sulfide + Ammonium + Pyruvate  (cytosol)
   Genes: ABAYE3037

3. Cysteine synthase, EC 2.5.1.47, 2.5.1.65
   O-Acetyl-L-serine + Hydrogen sulfide => Acetate + L-Cysteine + H+  (cytosol)
   Genes: ABAYE3184 or ABAYE3696

4. ASPA1
   L-Cysteate + 2-Oxoglutarate <=> Acetate + L-Glutamate  (cytosol)
   Genes: ABAYE0951

5. Cysteine transaminase, EC 2.6.1.1, 2.6.1.3
   L-Glutamate + Mercaptopyruvate => 2-Oxoglutarate + L-Cysteine  (cytosol)
   Genes: ABAYE0951

6. ASPA2
   3-Sulfino-L-alanine + 2-Oxoglutarate => 3-Sulfinopyruvate + L-Glutamate  (cytosol)
   Genes: ABAYE0951

7. Cysteine Desulfhydrase, EC 4.4.1.1, 4.4.1.28, 4.4.1.8
   L-Cysteine + H2O => Hydrogen sulfide + Ammonium + Pyruvate  (cytosol)
   Genes: ABAYE0405

8. Cysteinyl-tRNA synthetase, EC 6.1.1.15, 6.1.1.16
   ATP C10H12N5O13P3 + L-Cysteine + TRNA(Cys) => AMP C10H12N5O7P + L-Cysteinyl-tRNA(Cys) + Diphosphate  (cytosol)
   Genes: ABAYE2493

9. Serine O-acetyltransferase, EC 2.3.1.30
   Acetyl-CoA + L-Serine <=> O-Acetyl-L-serine + CoA  (cytosol)
   Genes: ABAYE2191 or ABAYE2248

10. O-acetyl-L-serine sulfhydrylase, EC 2.5.1.47
   O-Acetyl-L-serine + Thiosulfate => Acetate + S-Sulfo-L-cysteine  (cytosol)
   Genes: ABAYE3184 or ABAYE3696

11. Cysteine synthase  Thiosulfate, EC 2.5.1.47, 2.5.1.49, 4.2.99.8
   O-Acetyl-L-serine + Reduced thioredoxin + Thiosulfate => Acetate + L-Cysteine + H+ + Sulfite + Oxidized thioredoxin  (cytosol)
   Genes: ABAYE3184 or ABAYE3696 or ABAYE0264

12. L-Serine hydro-lyase, EC 4.3.1.17
   L-Serine => 2-Aminoacrylate + H2O  (cytosol)
   Genes: ABAYE2377

Genes: ABAYE0405, ABAYE2191, ABAYE2248, ABAYE3184, ABAYE3696, ABAYE2377, ABAYE2493, ABAYE3037, ABAYE0264, ABAYE0951